Pathway: Microbial metabolism in diverse environments - Mucilaginibacter robiniae
KEGG pathway mrob01120
Organism: Mucilaginibacter robiniae (Prokaryotes > Bacteria > Bacteroidota > Mucilaginibacter)
Genes are placed on KEGG's reference pathway by orthology. The organism may not use every step.
Class: Pathway map

## Pentose phosphate pathway, non-oxidative phase, fructose-6P => ribose-5P (module M00007, complete in this genome)
1) D-Fructose 6-phosphate + D-Glyceraldehyde 3-phosphate <=> D-Erythrose 4-phosphate + D-Xylulose 5-phosphate (R01067, EC 2.2.1.1). Catalysed by transketolase: HH214_06610, HH214_06615, HH214_19585, HH214_19590.
2) D-Erythrose 4-phosphate + D-Fructose 6-phosphate <=> Sedoheptulose 7-phosphate + D-Glyceraldehyde 3-phosphate. Sedoheptulose 7-phosphate + D-Glyceraldehyde 3-phosphate <=> D-Erythrose 4-phosphate + D-Fructose 6-phosphate (R08575, EC 2.2.1.2). Catalysed by transaldolase: fsa (HH214_06605).
3) Sedoheptulose 7-phosphate + D-Glyceraldehyde 3-phosphate <=> D-Ribose 5-phosphate + D-Xylulose 5-phosphate (R01641, EC 2.2.1.1). Catalysed by transketolase: HH214_06610, HH214_06615, HH214_19585, HH214_19590.
4) D-Xylulose 5-phosphate <=> D-Ribulose 5-phosphate. D-Ribulose 5-phosphate <=> D-Xylulose 5-phosphate (R01529, EC 5.1.3.1). Catalysed by ribulose-phosphate 3-epimerase: HH214_19085.
5) D-Ribulose 5-phosphate <=> D-Ribose 5-phosphate. D-Ribose 5-phosphate <=> D-Ribulose 5-phosphate (R01056, EC 5.3.1.6). Catalysed by ribose 5-phosphate isomerase B: rpiB (HH214_12130).

## Phosphate acetyltransferase-acetate kinase pathway, acetyl-CoA => acetate (module M00579, complete in this genome)
1) Acetyl-CoA <=> Acetyl phosphate. Acetyl-CoA + Orthophosphate <=> CoA + Acetyl phosphate (R00230, EC 2.3.1.8). Catalysed by phosphate acetyltransferase: pta (HH214_13520).
2) Acetyl phosphate <=> Acetate. ATP + Acetate <=> ADP + Acetyl phosphate (R00315, EC 2.7.2.1). Catalysed by acetate kinase: HH214_13515.

## Reductive pentose phosphate cycle (Calvin cycle) (module M00165, partly present)
1) CO2 + D-Ribulose 1,5-bisphosphate <=> 3-Phospho-D-glycerate. Reaction R00024. No gene is listed for this step.
2) 3-Phospho-D-glycerate <=> 3-Phospho-D-glyceroyl phosphate. ATP + 3-Phospho-D-glycerate <=> ADP + 3-Phospho-D-glyceroyl phosphate (R01512, EC 2.7.2.3). Catalysed by phosphoglycerate kinase: HH214_14120.
3) 3-Phospho-D-glyceroyl phosphate <=> D-Glyceraldehyde 3-phosphate. D-Glyceraldehyde 3-phosphate + Orthophosphate + NAD+ <=> 3-Phospho-D-glyceroyl phosphate + NADH + H+ (R01061, EC 1.2.1.12). Catalysed by glyceraldehyde 3-phosphate dehydrogenase (phosphorylating): gap (HH214_14110), gap (HH214_17450).
4) D-Glyceraldehyde 3-phosphate <=> Glycerone phosphate (R01015, EC 5.3.1.1). Catalysed by triosephosphate isomerase (TIM): HH214_17920.
5) D-Glyceraldehyde 3-phosphate + Glycerone phosphate <=> D-Fructose 1,6-bisphosphate. D-Fructose 1,6-bisphosphate <=> Glycerone phosphate + D-Glyceraldehyde 3-phosphate (R01068, EC 4.1.2.13). Catalysed by fructose-bisphosphate aldolase, class II: fbaA (HH214_00070); fructose-bisphosphate aldolase, class I: HH214_15310.
6) D-Fructose 1,6-bisphosphate <=> D-Fructose 6-phosphate. D-Fructose 1,6-bisphosphate + H2O <=> D-Fructose 6-phosphate + Orthophosphate (R00762, EC 3.1.3.11). Catalysed by fructose-1,6-bisphosphatase I: fbp (HH214_01300), fbp (HH214_16230).
7) D-Fructose 6-phosphate + D-Glyceraldehyde 3-phosphate <=> D-Erythrose 4-phosphate + D-Xylulose 5-phosphate. Reaction R01067 (HH214_06610, HH214_06615, HH214_19585, HH214_19590), as in step 1 of module M00007.
8) D-Erythrose 4-phosphate + Glycerone phosphate <=> Sedoheptulose 1,7-bisphosphate. Sedoheptulose 1,7-bisphosphate <=> Glycerone phosphate + D-Erythrose 4-phosphate (R01829, EC 4.1.2.13). Catalysed by fructose-bisphosphate aldolase, class II: fbaA; fructose-bisphosphate aldolase, class I: HH214_15310.
9) From the product of step 7: D-Erythrose 4-phosphate + D-Fructose 6-phosphate <=> Sedoheptulose 7-phosphate + D-Glyceraldehyde 3-phosphate. Reaction R08575 (fsa), as in step 2 of module M00007.
10) From the product of step 8: Sedoheptulose 1,7-bisphosphate <=> Sedoheptulose 7-phosphate. Reaction R01845. No gene is listed for this step.
11) Sedoheptulose 7-phosphate + D-Glyceraldehyde 3-phosphate <=> D-Ribose 5-phosphate + D-Xylulose 5-phosphate. Reaction R01641 (HH214_06610, HH214_06615, HH214_19585, HH214_19590), as in step 3 of module M00007.
12) D-Ribose 5-phosphate <=> D-Ribulose 5-phosphate. Reaction R01056 (rpiB), as in step 5 of module M00007.
13) From the product of step 11: D-Xylulose 5-phosphate <=> D-Ribulose 5-phosphate. Reaction R01529 (HH214_19085), as in step 4 of module M00007.
14) D-Ribulose 5-phosphate <=> D-Ribulose 1,5-bisphosphate. Reaction R01523. No gene is listed for this step.

## Pentose phosphate pathway (Pentose phosphate cycle) (module M00004, partly present)
1) beta-D-Glucose 6-phosphate <=> D-Glucono-1,5-lactone 6-phosphate. Reaction R02736 or R10907. No gene is listed for this step.
2) D-Glucono-1,5-lactone 6-phosphate <=> 6-Phospho-D-gluconate. D-Glucono-1,5-lactone 6-phosphate + H2O <=> 6-Phospho-D-gluconate (R02035, EC 3.1.1.31). Catalysed by 6-phosphogluconolactonase: HH214_05450.
3) 6-Phospho-D-gluconate <=> D-Ribulose 5-phosphate. Reaction R01528 or R10221. No gene is listed for this step.
4) D-Ribulose 5-phosphate <=> D-Xylulose 5-phosphate. Reaction R01529 (HH214_19085), as in step 4 of module M00007.
5) From the product of step 3: D-Ribulose 5-phosphate <=> D-Ribose 5-phosphate. Reaction R01056 (rpiB), as in step 5 of module M00007.
6) D-Ribose 5-phosphate + D-Xylulose 5-phosphate <=> Sedoheptulose 7-phosphate + D-Glyceraldehyde 3-phosphate. Reaction R01641 (HH214_06610, HH214_06615, HH214_19585, HH214_19590), as in step 3 of module M00007.
7) Sedoheptulose 7-phosphate + D-Glyceraldehyde 3-phosphate <=> D-Erythrose 4-phosphate + D-Fructose 6-phosphate. Reaction R08575 (fsa), as in step 2 of module M00007.
8) D-Erythrose 4-phosphate + D-Xylulose 5-phosphate <=> D-Fructose 6-phosphate + D-Glyceraldehyde 3-phosphate. Reaction R01067 (HH214_06610, HH214_06615, HH214_19585, HH214_19590), as in step 1 of module M00007.
9) D-Fructose 6-phosphate <=> alpha-D-Glucose 6-phosphate. alpha-D-Glucose 6-phosphate <=> D-Fructose 6-phosphate (R13199, EC 5.3.1.9). Catalysed by glucose-6-phosphate isomerase: pgi (HH214_07700).
10) alpha-D-Glucose 6-phosphate <=> beta-D-Glucose 6-phosphate (R02739, EC 5.3.1.9). Catalysed by glucose-6-phosphate isomerase: pgi.

## Galacturonate degradation, bacteria, galacturonate => pyruvate + glyceraldehyde-3P (module M00631, partly present)
1) D-Galacturonate <=> D-Tagaturonate (R01983, EC 5.3.1.12). Catalysed by glucuronate isomerase: uxaC (HH214_02955).
2) D-Tagaturonate <=> D-Altronate. D-Altronate + NAD+ <=> D-Tagaturonate + NADH + H+ (R02555, EC 1.1.1.58). Catalysed by tagaturonate reductase: HH214_01240.
3) D-Altronate <=> 2-Dehydro-3-deoxy-D-gluconate. D-Altronate <=> 2-Dehydro-3-deoxy-D-gluconate + H2O (R01540, EC 4.2.1.7). Catalysed by altronate hydrolase: HH214_01235.
4) 2-Dehydro-3-deoxy-D-gluconate <=> 2-Dehydro-3-deoxy-6-phospho-D-gluconate. Reaction R01541. No gene is listed for this step.
5) 2-Dehydro-3-deoxy-6-phospho-D-gluconate <=> Pyruvate + D-Glyceraldehyde 3-phosphate. 2-Dehydro-3-deoxy-6-phospho-D-gluconate <=> D-Glyceraldehyde 3-phosphate + Pyruvate (R05605, EC 4.1.2.14). Catalysed by 2-dehydro-3-deoxyphosphogluconate aldolase / (4S)-4-hydroxy-2-oxoglutarate aldolase: HH214_02945.

## Assimilatory sulfate reduction, sulfate => H2S (module M00176, partly present)
1) Sulfate <=> Adenylyl sulfate. ATP + Sulfate <=> Diphosphate + Adenylyl sulfate (R00529, EC 2.7.7.4). Catalysed by sulfate adenylyltransferase subunit 1: HH214_13310; sulfate adenylyltransferase subunit 2: cysD (HH214_13315).
2) Adenylyl sulfate <=> 3'-Phosphoadenylyl sulfate. Reaction R00509. No gene is listed for this step.
3) 3'-Phosphoadenylyl sulfate <=> Sulfite. Thioredoxin + 3'-Phosphoadenylyl sulfate <=> Thioredoxin disulfide + Sulfite + Adenosine 3',5'-bisphosphate (R02021, EC 1.8.4.8). Catalysed by phosphoadenosine phosphosulfate reductase: HH214_13320.
4) Sulfite <=> Hydrogen sulfide. Hydrogen sulfide + 6 Oxidized ferredoxin + 3 H2O <=> Sulfite + 6 Reduced ferredoxin + 6 H+ (R00859, EC 1.8.7.1). Catalysed by sulfite reductase (ferredoxin): HH214_13335.

## Further reactions
- Acetyl-CoA <=> Malonyl-CoA. ATP + Acetyl-CoA + HCO3- <=> ADP + Orthophosphate + Malonyl-CoA (R00742, EC 6.4.1.2). Catalysed by acetyl-CoA carboxylase, biotin carboxylase subunit: accC (HH214_12140); acetyl-CoA carboxylase carboxyl transferase subunit alpha: HH214_15030; acetyl-CoA carboxylase carboxyl transferase subunit beta: HH214_00075; acetyl-CoA carboxylase biotin carboxyl carrier protein: accB (HH214_12145).
- Propenoyl-CoA <=> Propanoyl-CoA. Propanoyl-CoA + NADP+ <=> Propenoyl-CoA + NADPH + H+ (R00919, EC 1.3.1.-). Catalysed by acrylyl-CoA reductase (NADPH): HH214_03580.
- Succinate <=> Fumarate. Quinone + Succinate <=> Hydroquinone + Fumarate (R02164, EC 1.3.5.1). Catalysed by succinate dehydrogenase flavoprotein subunit: HH214_12330; succinate dehydrogenase iron-sulfur subunit: HH214_12335; succinate dehydrogenase cytochrome b subunit: HH214_12325.
- Fumarate <=> (S)-Malate. (S)-Malate <=> Fumarate + H2O (R01082, EC 4.2.1.2). Catalysed by fumarate hydratase, class II: fumC (HH214_08030).
- Catechol <=> 2-Hydroxymuconate semialdehyde. Catechol + Oxygen <=> 2-Hydroxymuconate semialdehyde (R00816, EC 1.13.11.2). Catalysed by catechol 2,3-dioxygenase: HH214_01850.
- 4-Methylcatechol <=> 2-Hydroxy-5-methyl-cis,cis-muconic semialdehyde. 4-Methylcatechol + Oxygen <=> 2-Hydroxy-5-methyl-cis,cis-muconic semialdehyde (R05295, EC 1.13.11.2). Catalysed by catechol 2,3-dioxygenase: HH214_01850.
- Succinate <=> Succinyl-CoA. ATP + Succinate + CoA <=> ADP + Orthophosphate + Succinyl-CoA (R00405, EC 6.2.1.5). Catalysed by succinyl-CoA synthetase alpha subunit: sucD (HH214_01950); succinyl-CoA synthetase beta subunit: sucC (HH214_18010).
- 2-Oxoglutarate <=> Isocitrate. Isocitrate + NADP+ <=> 2-Oxoglutarate + CO2 + NADPH + H+ (R00267, EC 1.1.1.42). Catalysed by isocitrate dehydrogenase: HH214_04605, HH214_19785.
- Isocitrate <=> cis-Aconitate. Isocitrate <=> cis-Aconitate + H2O (R01900, EC 4.2.1.3). Catalysed by aconitate hydratase A / 2-methylisocitrate dehydratase: HH214_03255.
- cis-Aconitate <=> Citrate. Citrate <=> cis-Aconitate + H2O (R01325, EC 4.2.1.3). Catalysed by aconitate hydratase A / 2-methylisocitrate dehydratase: HH214_03255.
- Oxaloacetate + Acetyl-CoA <=> Citrate. Citrate + CoA <=> Acetyl-CoA + H2O + Oxaloacetate (R00351, EC 2.3.3.1). Catalysed by citrate synthase: HH214_00545.
- Isocitrate <=> Oxalosuccinate. Isocitrate + NADP+ <=> Oxalosuccinate + NADPH + H+ (R01899, EC 1.1.1.42). Catalysed by isocitrate dehydrogenase: HH214_04605, HH214_19785.
- Oxalosuccinate <=> 2-Oxoglutarate. Oxalosuccinate <=> 2-Oxoglutarate + CO2 (R00268, EC 1.1.1.42). Catalysed by isocitrate dehydrogenase: HH214_04605, HH214_19785.
- 2-Oxoglutarate <=> L-Glutamate. L-Glutamate + NADP+ + H2O <=> 2-Oxoglutarate + Ammonia + NADPH + H+ (R00248, EC 1.4.1.13, 1.4.1.3). Catalysed by glutamate dehydrogenase (NAD(P)+): HH214_19975; glutamate synthase (NADPH) large chain: gltB (HH214_20130); glutamate synthase (NADPH) small chain: HH214_20135.
- 5-Oxopentanoate <=> Glutarate. 5-Oxopentanoate + NAD+ + H2O <=> Glutarate + NADH + H+ (R02401, EC 1.2.1.20). Catalysed by succinate-semialdehyde dehydrogenase / glutarate-semialdehyde dehydrogenase: HH214_01600.
- Glycine <=> L-Serine. 5,10-Methylenetetrahydrofolate + Glycine + H2O <=> Tetrahydrofolate + L-Serine (R00945, EC 2.1.2.1). Catalysed by glycine hydroxymethyltransferase: HH214_07215.
- 2-Phospho-D-glycerate <=> Phosphoenolpyruvate. 2-Phospho-D-glycerate <=> Phosphoenolpyruvate + H2O (R00658, EC 4.2.1.11). Catalysed by enolase 1/2/3: eno (HH214_03165), eno (HH214_09260).
- Acetate <=> Acetyl-CoA. ATP + Acetate + CoA <=> AMP + Diphosphate + Acetyl-CoA (R00235, EC 6.2.1.1). Catalysed by acetyl-CoA synthetase: acs (HH214_01325).
- 10-Formyltetrahydrofolate <=> 5,10-Methenyltetrahydrofolate. 5,10-Methenyltetrahydrofolate + H2O <=> 10-Formyltetrahydrofolate + H+ (R01655, EC 3.5.4.9). Catalysed by methylenetetrahydrofolate dehydrogenase (NADP+) / methenyltetrahydrofolate cyclohydrolase: HH214_20940.
- 5,10-Methenyltetrahydrofolate <=> 5,10-Methylenetetrahydrofolate. 5,10-Methylenetetrahydrofolate + NADP+ <=> 5,10-Methenyltetrahydrofolate + NADPH (R01220, EC 1.5.1.5). Catalysed by methylenetetrahydrofolate dehydrogenase (NADP+) / methenyltetrahydrofolate cyclohydrolase: HH214_20940.
- 5,10-Methylenetetrahydrofolate <=> 5-Methyltetrahydrofolate. 5-Methyltetrahydrofolate + NAD+ <=> 5,10-Methylenetetrahydrofolate + NADH + H+ (R07168, EC 1.5.1.54). Catalysed by methylenetetrahydrofolate reductase (NADH): metF (HH214_10670).
- (2R)-O-Phospho-3-sulfolactate <=> (2R)-3-Sulfolactate. (2R)-O-Phospho-3-sulfolactate + H2O <=> (2R)-3-Sulfolactate + Orthophosphate (R05789, EC 3.1.3.71). Catalysed by 2-phosphosulfolactate phosphatase: HH214_11300.
- L-Aspartate <=> 4-Phospho-L-aspartate. ATP + L-Aspartate <=> ADP + 4-Phospho-L-aspartate (R00480, EC 2.7.2.4). Catalysed by aspartate kinase: HH214_18670, HH214_19440; bifunctional aspartokinase / homoserine dehydrogenase 1: thrA (HH214_11275).
- 4-Phospho-L-aspartate <=> L-Aspartate 4-semialdehyde. L-Aspartate 4-semialdehyde + Orthophosphate + NADP+ <=> 4-Phospho-L-aspartate + NADPH + H+ (R02291, EC 1.2.1.11). Catalysed by aspartate-semialdehyde dehydrogenase: HH214_14935.
- L-Ribulose 5-phosphate <=> D-Xylulose 5-phosphate (R05850, EC 5.1.3.4). Catalysed by L-ribulose-5-phosphate 4-epimerase: HH214_01020.
- D-Fructose 6-phosphate <=> D-Fructose 1,6-bisphosphate. ATP + D-Fructose 6-phosphate <=> ADP + D-Fructose 1,6-bisphosphate (R00756, EC 2.7.1.11). Catalysed by 6-phosphofructokinase 1: pfkA (HH214_15215); 6-phosphofructokinase 2: HH214_15305.
- (S)-Malate <=> Pyruvate + CO2. (S)-Malate + NADP+ <=> Pyruvate + CO2 + NADPH + H+ (R00216, EC 1.1.1.40). Catalysed by malate dehydrogenase (oxaloacetate-decarboxylating)(NADP+): HH214_13040.
- (Z)-But-2-ene-1,2,3-tricarboxylate <=> (2S,3R)-3-Hydroxybutane-1,2,3-tricarboxylate. (2S,3R)-3-Hydroxybutane-1,2,3-tricarboxylate <=> (Z)-But-2-ene-1,2,3-tricarboxylate + H2O (R04425, EC 4.2.1.99). Catalysed by aconitate hydratase A / 2-methylisocitrate dehydratase: HH214_03255.
- (S)-Malate <=> Oxaloacetate. (S)-Malate + Quinone <=> Oxaloacetate + Hydroquinone (R00361, EC 1.1.5.4). Catalysed by malate dehydrogenase (quinone): HH214_02875.
- Pyruvate <=> Phosphoenolpyruvate. ATP + Pyruvate <=> ADP + Phosphoenolpyruvate (R00200, EC 2.7.1.40). Catalysed by pyruvate kinase: pyk (HH214_07870).
- Pyruvate <=> Acetyl-CoA. Pyruvate + CoA + NAD+ <=> Acetyl-CoA + CO2 + NADH + H+ (R00209, EC 1.2.1.104). Catalysed by pyruvate dehydrogenase E1 component subunit alpha: pdhA (HH214_05375); pyruvate dehydrogenase E1 component subunit beta: HH214_08470; dihydrolipoyl dehydrogenase: lpdA (HH214_17040), lpdA (HH214_18080); pyruvate dehydrogenase E2 component (dihydrolipoyllysine-residue acetyltransferase): HH214_05380.
- Succinate semialdehyde <=> Succinate. Succinate semialdehyde + NAD+ + H2O <=> Succinate + NADH + H+ (R00713, EC 1.2.1.16). Catalysed by succinate-semialdehyde dehydrogenase / glutarate-semialdehyde dehydrogenase: HH214_01600.
- Succinate semialdehyde <=> Succinate. Succinate semialdehyde + NADP+ + H2O <=> Succinate + NADPH + H+ (R00714, EC 1.2.1.16, 1.2.1.79). Catalysed by succinate-semialdehyde dehydrogenase / glutarate-semialdehyde dehydrogenase: HH214_01600.
- L-Glutamate <=> L-Glutamine. 2 L-Glutamate + NADP+ <=> L-Glutamine + 2-Oxoglutarate + NADPH + H+ (R00114, EC 1.4.1.13). Catalysed by glutamate synthase (NADPH) large chain: gltB; glutamate synthase (NADPH) small chain: HH214_20135.
- L-Glutamate <=> 2-Oxoglutarate. L-Glutamate + NAD+ + H2O <=> 2-Oxoglutarate + Ammonia + NADH + H+ (R00243, EC 1.4.1.3). Catalysed by glutamate dehydrogenase (NAD(P)+): HH214_19975.
- 2-Oxoglutarate <=> Succinyl-CoA. 2-Oxoglutarate + CoA + NAD+ <=> Succinyl-CoA + CO2 + NADH + H+ (R08549, EC 1.2.1.105). Catalysed by 2-oxoglutarate dehydrogenase E1 component: HH214_03210; dihydrolipoyl dehydrogenase: lpdA; 2-oxoglutarate dehydrogenase E2 component (dihydrolipoamide succinyltransferase): odhB (HH214_03205), HH214_19165.
- L-Glutamate <=> L-Glutamyl-tRNA(Glu). tRNA(Glu) + L-Glutamate + ATP <=> L-Glutamyl-tRNA(Glu) + Diphosphate + AMP (R05578, EC 6.1.1.17). Catalysed by glutamyl-tRNA synthetase: HH214_08390.
- L-Glutamyl-tRNA(Glu) <=> (S)-4-Amino-5-oxopentanoate. L-Glutamyl-tRNA(Glu) + NADPH + H+ <=> (S)-4-Amino-5-oxopentanoate + tRNA(Glu) + NADP+ (R04109, EC 1.2.1.70). Catalysed by glutamyl-tRNA reductase: hemA (HH214_13920).
- (S)-4-Amino-5-oxopentanoate <=> 5-Aminolevulinate. 5-Aminolevulinate <=> (S)-4-Amino-5-oxopentanoate (R02272, EC 5.4.3.8). Catalysed by glutamate-1-semialdehyde 2,1-aminomutase: hemL (HH214_13935).
- 5-Aminolevulinate <=> Porphobilinogen. 2 5-Aminolevulinate <=> Porphobilinogen + 2 H2O (R00036, EC 4.2.1.24). Catalysed by porphobilinogen synthase: hemB (HH214_13930).
- Hydroxymethylbilane <=> Uroporphyrinogen III. Hydroxymethylbilane <=> Uroporphyrinogen III + H2O (R03165, EC 4.2.1.75). Catalysed by uroporphyrinogen-III synthase: HH214_06995.
- Uroporphyrinogen III <=> Precorrin 2. 2 S-Adenosyl-L-methionine + Uroporphyrinogen III <=> 2 S-Adenosyl-L-homocysteine + Precorrin 2 (R03194, EC 2.1.1.107). Catalysed by uroporphyrin-III C-methyltransferase: cobA (HH214_13330).
- 3-Phospho-D-glycerate <=> 3-Phosphonooxypyruvate. 3-Phospho-D-glycerate + NAD+ <=> 3-Phosphonooxypyruvate + NADH + H+ (R01513, EC 1.1.1.95). Catalysed by D-3-phosphoglycerate dehydrogenase / 2-oxoglutarate reductase: HH214_10790, HH214_16700, HH214_19095.
- D-Glyceraldehyde 3-phosphate <=> 3-Phospho-D-glycerate. D-Glyceraldehyde 3-phosphate + NADP+ + H2O <=> 3-Phospho-D-glycerate + NADPH + H+ (R01058, EC 1.2.1.9). Catalysed by glyceraldehyde-3-phosphate dehydrogenase (NADP+): HH214_02935.
- D-Ribose 5-phosphate <=> 5-Phospho-alpha-D-ribose 1-diphosphate. ATP + D-Ribose 5-phosphate <=> AMP + 5-Phospho-alpha-D-ribose 1-diphosphate (R01049, EC 2.7.6.1). Catalysed by ribose-phosphate pyrophosphokinase: HH214_15050.
- Hydrogen sulfide + O-Acetyl-L-serine <=> Acetate + L-Cysteine. O-Acetyl-L-serine + Hydrogen sulfide <=> L-Cysteine + Acetate (R00897, EC 2.5.1.47). Catalysed by cysteine synthase: HH214_10315.
- L-Serine <=> 5,10-Methylenetetrahydromethanopterin. L-Serine + 5,6,7,8-Tetrahydromethanopterin <=> 5,10-Methylenetetrahydromethanopterin + Glycine + H2O (R09099, EC 2.1.2.1). Catalysed by glycine hydroxymethyltransferase: HH214_07215.
- 2-Phospho-D-glycerate <=> 3-Phospho-D-glycerate (R01518, EC 5.4.2.11, 5.4.2.12). Catalysed by 2,3-bisphosphoglycerate-dependent phosphoglycerate mutase: HH214_09310, gpmA (HH214_19430); 2,3-bisphosphoglycerate-independent phosphoglycerate mutase: HH214_02405.
- alpha-D-Glucose 6-phosphate <=> beta-D-Fructose 6-phosphate (R02740, EC 5.3.1.9). Catalysed by glucose-6-phosphate isomerase: pgi.
- 4-Hydroxybenzoate <=> Phenol. 4-Hydroxybenzoate <=> Phenol + CO2 (R01238, EC 4.1.1.61). Catalysed by flavin prenyltransferase: HH214_19325.
- 4-Hydroxybenzoate <=> 3,4-Dihydroxybenzoate. 4-Hydroxybenzoate + Oxygen + NADPH + H+ <=> 3,4-Dihydroxybenzoate + NADP+ + H2O (R01298, EC 1.14.13.2). Catalysed by p-hydroxybenzoate 3-monooxygenase: HH214_16430.
- 2,3-Dihydroxytoluene <=> 2-Hydroxy-6-keto-2,4-heptadienoate. 2,3-Dihydroxytoluene + Oxygen <=> 2-Hydroxy-6-keto-2,4-heptadienoate (R04089, EC 1.13.11.2). Catalysed by catechol 2,3-dioxygenase: HH214_01850.
- S-(Hydroxymethyl)glutathione <=> S-Formylglutathione. S-(Hydroxymethyl)glutathione + NAD+ <=> S-Formylglutathione + NADH + H+ (R06983, EC 1.1.1.284). Catalysed by S-(hydroxymethyl)glutathione dehydrogenase / alcohol dehydrogenase: HH214_21010.
- 4-Hydroxybenzaldehyde <=> 4-Hydroxybenzoate. 4-Hydroxybenzaldehyde + NADP+ + H2O <=> 4-Hydroxybenzoate + NADPH + H+ (R01294, EC 1.2.1.96). Catalysed by 4-hydroxybenzaldehyde dehydrogenase (NADP+): HH214_16945.
- 2-Dehydro-3-deoxy-D-gluconate <=> (4S)-4,6-Dihydroxy-2,5-dioxohexanoate. 2-Dehydro-3-deoxy-D-gluconate + NAD+ <=> (4S)-4,6-Dihydroxy-2,5-dioxohexanoate + NADH + H+ (R01542, EC 1.1.1.127). Catalysed by 2-dehydro-3-deoxy-D-gluconate 5-dehydrogenase: HH214_10990.
- L-Aspartate 4-semialdehyde <=> (2S,4S)-4-Hydroxy-2,3,4,5-tetrahydrodipicolinate. L-Aspartate 4-semialdehyde + Pyruvate <=> (2S,4S)-4-Hydroxy-2,3,4,5-tetrahydrodipicolinate + H2O (R10147, EC 4.3.3.7). Catalysed by 4-hydroxy-tetrahydrodipicolinate synthase: HH214_15275.
- Xanthine <=> Urate. Xanthine + NAD+ + H2O <=> Urate + NADH + H+ (R02103, EC 1.17.1.4). Catalysed by xanthine dehydrogenase YagR molybdenum-binding subunit: HH214_02595, HH214_06810, HH214_06835, HH214_11690; xanthine dehydrogenase YagS FAD-binding subunit: HH214_06815, HH214_06830, HH214_11685; xanthine dehydrogenase YagT iron-sulfur-binding subunit: HH214_06820, HH214_06825, HH214_11680.
- Ammonia <=> L-Glutamine. ATP + L-Glutamate + Ammonia <=> ADP + Orthophosphate + L-Glutamine (R00253, EC 6.3.1.2). Catalysed by glutamine synthetase: HH214_18105.
- Acrylic acid <=> Acrylamide. Acrylic acid + Ammonia <=> Acrylamide + H2O (R05551, EC 3.5.1.4). Catalysed by amidase: HH214_01525.
- 3'-Phosphoadenylyl sulfate <=> Adenylyl sulfate. 3'-Phosphoadenylyl sulfate + H2O <=> Adenylyl sulfate + Orthophosphate (R00508, EC 3.1.3.7). Catalysed by bifunctional oligoribonuclease and PAP phosphatase NrnA: HH214_13405.
- O-Succinyl-L-homoserine + Hydrogen sulfide <=> L-Homocysteine + Succinate (R01288, EC 2.5.1.-). Catalysed by O-succinylhomoserine sulfhydrylase: HH214_19405.
- Thiosulfate <=> Sulfite. Thiosulfate + Cyanide ion <=> Sulfite + Thiocyanate (R01931, EC 2.8.1.1). Catalysed by thiosulfate/3-mercaptopyruvate sulfurtransferase: HH214_15000.
- UDP-glucose <=> UDP-glucuronate. UDP-glucose + H2O + 2 NAD+ <=> UDP-glucuronate + 2 NADH + 2 H+ (R00286, EC 1.1.1.22). Catalysed by UDPglucose 6-dehydrogenase: HH214_03530, HH214_14330.
- (R)-Lactate <=> Pyruvate. (R)-Lactate + NAD+ <=> Pyruvate + NADH + H+ (R00704, EC 1.1.1.28). Catalysed by D-lactate dehydrogenase: HH214_04915, HH214_20450.
- Ethanol <=> Acetaldehyde. Ethanol + NADP+ <=> Acetaldehyde + NADPH + H+ (R00746, EC 1.1.1.2). Catalysed by alcohol dehydrogenase (NADP+): HH214_14535.
- Ethanol <=> Acetaldehyde. Ethanol + NAD+ <=> Acetaldehyde + NADH + H+ (R00754, EC 1.1.1.1). Catalysed by S-(hydroxymethyl)glutathione dehydrogenase / alcohol dehydrogenase: HH214_21010.
- D-Fructose 1-phosphate <=> Glycerone phosphate. D-Fructose 1-phosphate <=> Glycerone phosphate + D-Glyceraldehyde (R02568, EC 4.1.2.13). Catalysed by fructose-bisphosphate aldolase, class II: fbaA; fructose-bisphosphate aldolase, class I: HH214_15310.
- alpha-D-Glucose <=> beta-D-Glucose (R01602, EC 5.1.3.3). Catalysed by aldose 1-epimerase: HH214_16920.
- beta-D-Glucose <=> D-Glucono-1,5-lactone. beta-D-Glucose + NAD+ <=> D-Glucono-1,5-lactone + NADH + H+ (R01520, EC 1.1.1.47). Catalysed by glucose 1-dehydrogenase: HH214_06345.
- beta-D-Glucose <=> D-Glucono-1,5-lactone. beta-D-Glucose + NADP+ <=> D-Glucono-1,5-lactone + NADPH + H+ (R01521, EC 1.1.1.47). Catalysed by glucose 1-dehydrogenase: HH214_06345.
- D-Glucose 1-phosphate <=> alpha-D-Glucose 6-phosphate (R00959, EC 5.4.2.2). Catalysed by phosphoglucomutase: HH214_10815.
- Benzoyl phosphate <=> Benzoate. Benzoyl phosphate + H2O <=> Benzoate + Orthophosphate (R01421, EC 3.6.1.7). Catalysed by acylphosphatase: HH214_12990.
- D-Glucuronate <=> D-Fructuronate (R01482, EC 5.3.1.12). Catalysed by glucuronate isomerase: uxaC.
- Pyridoxine <=> Pyridoxal. Pyridoxine + NADP+ <=> Pyridoxal + NADPH + H+ (R01708, EC 1.1.1.65). Catalysed by pyridoxine 4-dehydrogenase: HH214_00825, HH214_20165.
- Pyridoxamine <=> Pyridoxal. Pyridoxamine + H2O + Oxygen <=> Pyridoxal + Ammonia + Hydrogen peroxide (R01710, EC 1.4.3.5). Catalysed by pyridoxamine 5'-phosphate oxidase: pdxH (HH214_19765).
- Pyridoxine <=> Pyridoxal. Pyridoxine + Oxygen <=> Pyridoxal + Hydrogen peroxide (R01711, EC 1.4.3.5). Catalysed by pyridoxamine 5'-phosphate oxidase: pdxH.
- L-Homoserine <=> O-Phospho-L-homoserine. ATP + L-Homoserine <=> ADP + O-Phospho-L-homoserine (R01771, EC 2.7.1.39). Catalysed by homoserine kinase: HH214_11270.
- O-Phospho-L-homoserine <=> L-Threonine. O-Phospho-L-homoserine + H2O <=> L-Threonine + Orthophosphate (R01466, EC 4.2.3.1). Catalysed by threonine synthase: thrC (HH214_11265), HH214_13345.
- L-Threonine <=> Glycine. L-Threonine <=> Glycine + Acetaldehyde (R00751, EC 4.1.2.48). Catalysed by threonine aldolase: HH214_06515, HH214_19825.
- L-Homoserine <=> L-Aspartate 4-semialdehyde. L-Homoserine + NAD+ <=> L-Aspartate 4-semialdehyde + NADH + H+ (R01773, EC 1.1.1.3). Catalysed by homoserine dehydrogenase: HH214_19185; bifunctional aspartokinase / homoserine dehydrogenase 1: thrA.
- L-Homoserine <=> L-Aspartate 4-semialdehyde. L-Homoserine + NADP+ <=> L-Aspartate 4-semialdehyde + NADPH + H+ (R01775, EC 1.1.1.3). Catalysed by homoserine dehydrogenase: HH214_19185; bifunctional aspartokinase / homoserine dehydrogenase 1: thrA.
- L-Homoserine <=> O-Succinyl-L-homoserine. Succinyl-CoA + L-Homoserine <=> CoA + O-Succinyl-L-homoserine (R01777, EC 2.3.1.46). Catalysed by homoserine O-acetyltransferase/O-succinyltransferase: metX (HH214_19190).
- Pectin <=> Pectate. Pectin + n H2O <=> n Methanol + Pectate (R02362, EC 3.1.1.11). Catalysed by pectinesterase: HH214_01260, HH214_01270.
- L-Rhamnose <=> L-Rhamnulose (R02437, EC 5.3.1.14). Catalysed by L-rhamnose isomerase / sugar isomerase: HH214_04880.
- LL-2,6-Diaminoheptanedioate <=> meso-2,6-Diaminoheptanedioate (R02735, EC 5.1.1.7). Catalysed by diaminopimelate epimerase: HH214_11080.
- meso-2,6-Diaminoheptanedioate <=> L-Lysine. meso-2,6-Diaminoheptanedioate <=> L-Lysine + CO2 (R00451, EC 4.1.1.20). Catalysed by diaminopimelate decarboxylase: HH214_10720, lysA (HH214_19280).
- D-Allose 6-phosphate <=> D-Allulose 6-phosphate (R09030, EC 5.3.1.6). Catalysed by ribose 5-phosphate isomerase B: rpiB.
- O-Phospho-L-serine <=> 3-Phosphonooxypyruvate. O-Phospho-L-serine + 2-Oxoglutarate <=> 3-Phosphonooxypyruvate + L-Glutamate (R04173, EC 2.6.1.52). Catalysed by phosphoserine aminotransferase: serC (HH214_19090).
- 2,3,4,5-Tetrahydrodipicolinate <=> (2S,4S)-4-Hydroxy-2,3,4,5-tetrahydrodipicolinate. 2,3,4,5-Tetrahydrodipicolinate + NAD+ + H2O <=> (2S,4S)-4-Hydroxy-2,3,4,5-tetrahydrodipicolinate + NADH + H+ (R04198, EC 1.17.1.8). Catalysed by 4-hydroxy-tetrahydrodipicolinate reductase: dapB (HH214_02155).
- 2,3,4,5-Tetrahydrodipicolinate <=> (2S,4S)-4-Hydroxy-2,3,4,5-tetrahydrodipicolinate. 2,3,4,5-Tetrahydrodipicolinate + NADP+ + H2O <=> (2S,4S)-4-Hydroxy-2,3,4,5-tetrahydrodipicolinate + NADPH + H+ (R04199, EC 1.17.1.8). Catalysed by 4-hydroxy-tetrahydrodipicolinate reductase: dapB.
- 2,3,4,5-Tetrahydrodipicolinate <=> N-Succinyl-2-L-amino-6-oxoheptanedioate. Succinyl-CoA + 2,3,4,5-Tetrahydrodipicolinate + H2O <=> CoA + N-Succinyl-2-L-amino-6-oxoheptanedioate (R04365, EC 2.3.1.117). Catalysed by 2,3,4,5-tetrahydropyridine-2,6-dicarboxylate N-succinyltransferase: HH214_03035.
- N-Succinyl-LL-2,6-diaminoheptanedioate <=> N-Succinyl-2-L-amino-6-oxoheptanedioate. N-Succinyl-LL-2,6-diaminoheptanedioate + 2-Oxoglutarate <=> N-Succinyl-2-L-amino-6-oxoheptanedioate + L-Glutamate (R04475, EC 2.6.1.17). Catalysed by acetylornithine/N-succinyldiaminopimelate aminotransferase: HH214_20215.
- 3-Sulfocatechol <=> 2-Hydroxymuconate. 3-Sulfocatechol + Oxygen + H2O <=> 2-Hydroxymuconate + Sulfite (R07795, EC 1.13.11.2). Catalysed by catechol 2,3-dioxygenase: HH214_01850.
- Chloroacetic acid <=> Glycolate. Chloroacetic acid + H2O <=> Glycolate + Hydrochloric acid (R05287, EC 3.8.1.2). Catalysed by 2-haloacid dehalogenase: HH214_03420.
- trans-3-Chloro-2-propene-1-ol <=> trans-3-Chloroallyl aldehyde. trans-3-Chloro-2-propene-1-ol + NAD+ <=> trans-3-Chloroallyl aldehyde + NADH + H+ (R05233, EC 1.1.1.1). Catalysed by S-(hydroxymethyl)glutathione dehydrogenase / alcohol dehydrogenase: HH214_21010.
- cis-3-Chloro-2-propene-1-ol <=> cis-3-Chloroallyl aldehyde. cis-3-Chloro-2-propene-1-ol + NAD+ <=> cis-3-Chloroallyl aldehyde + NADH + H+ (R05234, EC 1.1.1.1). Catalysed by S-(hydroxymethyl)glutathione dehydrogenase / alcohol dehydrogenase: HH214_21010.
- 3-Vinylcatechol <=> 2-Hydroxy-6-oxoocta-2,4,7-trienoate. 3-Vinylcatechol + Oxygen <=> 2-Hydroxy-6-oxoocta-2,4,7-trienoate (R05404, EC 1.13.11.2). Catalysed by catechol 2,3-dioxygenase: HH214_01850.
- 4-Chlorocatechol <=> 5-Chloro-2-hydroxymuconic semialdehyde. 4-Chlorocatechol + Oxygen <=> 5-Chloro-2-hydroxymuconic semialdehyde (R05406, EC 1.13.11.2). Catalysed by catechol 2,3-dioxygenase: HH214_01850.
- D-Mannonate <=> 2-Dehydro-3-deoxy-D-gluconate. D-Mannonate <=> 2-Dehydro-3-deoxy-D-gluconate + H2O (R05606, EC 4.2.1.8). Catalysed by mannonate dehydratase: uxuA (HH214_13380).
- 1-Hydroxymethylnaphthalene <=> 1-Naphthaldehyde. 1-Hydroxymethylnaphthalene + NAD+ <=> 1-Naphthaldehyde + NADH + H+ (R06917, EC 1.1.1.1). Catalysed by S-(hydroxymethyl)glutathione dehydrogenase / alcohol dehydrogenase: HH214_21010.
- (2-Naphthyl)methanol <=> 2-Naphthaldehyde. (2-Naphthyl)methanol + NAD+ <=> 2-Naphthaldehyde + NADH + H+ (R06927, EC 1.1.1.1). Catalysed by S-(hydroxymethyl)glutathione dehydrogenase / alcohol dehydrogenase: HH214_21010.
- 2-Phenylacetamide <=> Phenylacetic acid. 2-Phenylacetamide + H2O <=> Phenylacetic acid + Ammonia (R02540, EC 3.5.1.4). Catalysed by amidase: HH214_01525.
- Phenylacetonitrile <=> Phenylacetic acid. Phenylacetonitrile + 2 H2O <=> Phenylacetic acid + Ammonia (R07855, EC 3.5.5.1). Catalysed by nitrilase: HH214_14100.
- Benzonitrile <=> Benzoate. Benzonitrile + 2 H2O <=> Benzoate + Ammonia (R05591, EC 3.5.5.1). Catalysed by nitrilase: HH214_14100.
- Benzamide <=> Benzoate. Benzamide + H2O <=> Benzoate + Ammonia (R05590, EC 3.5.1.4). Catalysed by amidase: HH214_01525.
- Trinitrotoluene <=> 4-Hydroxylamino-2,6-dinitrotoluene. Trinitrotoluene + 2 NADPH + 2 H+ <=> 4-Hydroxylamino-2,6-dinitrotoluene + 2 NADP+ + H2O (R08014, EC 1.-.-.-). Catalysed by N-ethylmaleimide reductase: HH214_07560, HH214_10370, HH214_16405.
- Trinitrotoluene <=> 4-Hydroxylamino-2,6-dinitrotoluene. Trinitrotoluene + 2 NADH + 2 H+ <=> 4-Hydroxylamino-2,6-dinitrotoluene + 2 NAD+ + H2O (R08017, EC 1.-.-.-). Catalysed by N-ethylmaleimide reductase: HH214_07560, HH214_10370, HH214_16405.
- Trinitrotoluene <=> 2-Hydroxylamino-4,6-dinitrotoluene. Trinitrotoluene + 2 NADH + 2 H+ <=> 2-Hydroxylamino-4,6-dinitrotoluene + 2 NAD+ + H2O (R08042, EC 1.-.-.-). Catalysed by N-ethylmaleimide reductase: HH214_07560, HH214_10370, HH214_16405.
- L-Fucose <=> L-Fucono-1,5-lactone. L-Fucose + NAD+ <=> L-Fucono-1,5-lactone + NADH + H+ (R08926, EC 1.1.1.122). Catalysed by D-threo-aldose 1-dehydrogenase: HH214_00335.
- L-Fucono-1,5-lactone <=> L-Fuconate. L-Fucono-1,5-lactone + H2O <=> L-Fuconate (R10689, EC 3.1.1.120). Catalysed by L-fucono-1,5-lactonase: HH214_16045.
- 4-Hydroxy-3-methylbenzaldehyde <=> 4-Hydroxy-3-methylbenzoate. 4-Hydroxy-3-methylbenzaldehyde + NADP+ + H2O <=> 4-Hydroxy-3-methylbenzoate + NADPH + H+ (R11195, EC 1.2.1.96). Catalysed by 4-hydroxybenzaldehyde dehydrogenase (NADP+): HH214_16945.

## Other genes on the map
- kduI (HH214_10985): 5-dehydro-4-deoxy-D-glucuronate isomerase [K01815; EC 5.3.1.17]
- HH214_20010: 2Fe-2S iron-sulfur cluster binding domain-containing protein [K04755]
- HH214_08435: LLM class flavin-dependent oxidoreductase [K17228; EC 1.14.14.35]
- HH214_01810: cupin domain-containing protein [K26933; EC 4.2.99.25]
- HH214_10890: cupin domain-containing protein [K26933; EC 4.2.99.25]

## Modules complete in this genome
- Pentose phosphate pathway, non-oxidative phase, fructose-6P => ribose-5P (M00007)
- Phosphate acetyltransferase-acetate kinase pathway, acetyl-CoA => acetate (M00579)
